One subsystem of Fischerella-sp-NIES-3754 (paromita98/RECONSTRUCTION-OF-GENOME-SCALE-METABOLIC-MODEL), a genome-scale metabolic model of an organism or community that the file does not name: 33 reactions.

reaction | equation | compartment | EC | gene rule | PMID
Butanoate:CoA ligase (AMP-forming) | ATP + CoA + Butyrate → PPi + H+ + AMP + Butyryl-CoA | cytosol | 6.2.1.3 | - | -
Palmitate:CoA ligase (AMP-forming) | ATP + CoA + Palmitate → PPi + H+ + AMP + Palmitoyl-CoA | cytosol | 6.2.1.3 | - | -
FACOAL140(ISO) | ATP + CoA + fa1 → PPi + AMP + fa1coa | cytosol | 6.2.1.3 | - | -
FACOAL150(anteiso) | ATP + CoA + fa4 → PPi + AMP + fa4coa | cytosol | 6.2.1.3 | - | -
FACOAL150(ISO) | ATP + CoA + fa3 → PPi + AMP + fa3coa | cytosol | 6.2.1.3 | - | -
FACOAL160(ISO) | ATP + CoA + fa6 → PPi + AMP + fa6coa | cytosol | 6.2.1.3 | - | -
FACOAL170(anteiso) | ATP + CoA + fa12 → PPi + AMP + fa12coa | cytosol | 6.2.1.3 | - | -
FACOAL170(ISO) | ATP + CoA + fa11 → PPi + AMP + fa11coa | cytosol | 6.2.1.3 | - | -
acyl-coenzyme A ligase | ATP + CoA + Myristic acid → PPi + H+ + AMP + Myristoyl-CoA | cytosol | 6.2.1.3 | - | -
fatty-acid-CoA ligase (decanoate transport via vectoral Co-A coupling) | ATP [cytosol] + CoA [cytosol] + H+ [extracellular space] + Decanoate [extracellular space] → PPi [cytosol] + 2 H+ [cytosol] + AMP [cytosol] + Decanoyl-CoA [cytosol] | several | 6.2.1.3 | - | -
fatty-acid-CoA ligase (dodecanoate transport via vectoral Co-A coupling) | ATP [cytosol] + CoA [cytosol] + H+ [extracellular space] + ddca [extracellular space] → PPi [cytosol] + 2 H+ [cytosol] + AMP [cytosol] + Lauroyl-CoA [cytosol] | several | 6.2.1.3 | - | -
fatty-acid-CoA ligase (tetradecanoate transport via vectoral Co-A coupling) | ATP [cytosol] + CoA [cytosol] + H+ [extracellular space] + Myristic acid [extracellular space] → PPi [cytosol] + 2 H+ [cytosol] + AMP [cytosol] + Myristoyl-CoA [cytosol] | several | 6.2.1.3 | - | -
fatty-acid-CoA ligase (tetradecenoate transport via vectoral Co-A coupling) | ATP [cytosol] + CoA [cytosol] + H+ [extracellular space] + tetradecenoate [extracellular space] → PPi [cytosol] + H+ [cytosol] + AMP [cytosol] + Tetradecenoyl-CoA [cytosol] | several | 6.2.1.3 | - | -
fatty-acid-CoA ligase (hexadecanoate transport via vectoral Co-A coupling) | ATP [cytosol] + CoA [cytosol] + H+ [extracellular space] + Palmitate [extracellular space] → PPi [cytosol] + 2 H+ [cytosol] + AMP [cytosol] + Palmitoyl-CoA [cytosol] | several | 6.2.1.3 | - | -
fatty-acid-CoA ligase (hexadecenoate transport via vectoral Co-A coupling) | ATP [cytosol] + CoA [cytosol] + H+ [extracellular space] + hexadecenoate [extracellular space] → PPi [cytosol] + H+ [cytosol] + AMP [cytosol] + Hexadecenoyl-CoA [cytosol] | several | 6.2.1.3 | - | -
fatty-acid-CoA ligase (octadecanoate transport via vectoral Co-A coupling) | ATP [cytosol] + CoA [cytosol] + H+ [extracellular space] + ocdca [extracellular space] → PPi [cytosol] + 2 H+ [cytosol] + AMP [cytosol] + strcoa [cytosol] | several | 6.2.1.3 | - | -
fatty-acid-CoA ligase (octadecenoate transport via vectoral Co-A coupling) | ATP [cytosol] + CoA [cytosol] + H+ [extracellular space] + octadecenoate [extracellular space] → PPi [cytosol] + H+ [cytosol] + AMP [cytosol] + Octadecenoyl-CoA [cytosol] | several | 6.2.1.3 | - | -
fatty-acid-CoA ligase (hexanoate transport via vectoral Co-A coupling) | ATP [cytosol] + CoA [cytosol] + H+ [extracellular space] + Hexanoate [extracellular space] → PPi [cytosol] + 2 H+ [cytosol] + AMP [cytosol] + Hexanoyl-CoA [cytosol] | several | 6.2.1.3 | - | -
fatty-acid-CoA ligase (octanoate transport via vectoral Co-A coupling) | ATP [cytosol] + CoA [cytosol] + H+ [extracellular space] + octanoate [extracellular space] → PPi [cytosol] + 2 H+ [cytosol] + AMP [cytosol] + Octanoyl-CoA [cytosol] | several | 6.2.1.3 | - | -
octanoyl-CoA ligase | ATP + CoA + octanoate → PPi + H+ + AMP + Octanoyl-CoA | cytosol | 6.2.1.3 | - | -
fatty-acid--CoA ligase (octadecynoate) | ATP + CoA + octadecynoate → PPi + AMP + Octadecynoyl-CoA | cytosol | 6.2.1.3 | - | -
acyl-coenzyme A ligase | ATP + CoA + ocdca → PPi + H+ + AMP + strcoa | cytosol | 6.2.1.3 | - | -
acyl-coenzyme A ligase | ATP + CoA + ddca → PPi + H+ + AMP + Lauroyl-CoA | cytosol | 6.2.1.3 | - | -
fatty-acid--CoA ligase (decanoate), peroxisomal | ATP + CoA + Decanoate → PPi + H+ + AMP + Decanoyl-CoA | cytosol | 6.2.1.3 | - | -
fatty-acid--CoA ligase (Iso-C16:1) | ATP + CoA + Fatty acid (Iso-C16:1) ⇌ PPi + H+ + AMP + Iso-C16:1 CoA | cytosol | 6.2.1.3 | - | -
fatty-acid--CoA ligase (anteiso-C17:1) | ATP + CoA + Fatty acid (Anteiso-C17:1) ⇌ PPi + H+ + AMP + Anteiso-C17:1 CoA | cytosol | 6.2.1.3 | - | -
fatty-acid--CoA ligase (Iso-C17:1) | ATP + CoA + Fatty acid (Iso-C17:1) ⇌ PPi + H+ + AMP + Iso-C17:1 CoA | cytosol | 6.2.1.3 | - | -
fatty-acid--CoA ligase (Iso-C14:0) | ATP + CoA + fa1 → PPi + AMP + Iso-C14:0 CoA | cytosol | 6.2.1.3 | - | -
fatty-acid--CoA ligase (anteiso-C15:0) | ATP + CoA + fa4 → PPi + AMP + Anteiso-C15:0 CoA | cytosol | 6.2.1.3 | - | -
fatty-acid--CoA ligase (Iso-C15:0) | ATP + CoA + fa3 → PPi + AMP + Iso-C15:0 CoA | cytosol | 6.2.1.3 | - | -
fatty-acid--CoA ligase (Iso-C16:0) | ATP + CoA + fa6 → PPi + AMP + Iso-C16:0 CoA | cytosol | 6.2.1.3 | - | -
fatty-acid--CoA ligase (Iso-C17:0) | ATP + CoA + fa11 → PPi + AMP + Iso-C17:0 CoA | cytosol | 6.2.1.3 | - | -
acyl coa transferase (c18:1(c9)) | ATP + CoA + Oleate → PPi + H+ + AMP + cis-octadec-9-enoyl-coa | cytosol | 6.2.1.3 | - | -

Subsystem: long-chain fatty acid activation